A KEGG organism pathway
Organism: Porphyrobacter sp. HT-58-2 (Prokaryotes > Bacteria > Alphaproteobacteria > Porphyrobacter)
The steps and any description are KEGG's general ones. This genome's genes are matched to them by orthology.

## Interactions and regulation (reference wiring, genes placed by orthology)
* Key: -> activation, -| inhibition, => induced expression, =| repressed expression, --- binding, -+- dissociation, ..> indirect effect, -/- lost interaction, ... state change.
* CHX26_06820 [nagZ] -| CHX26_11790 [blaI] (indirect effect)
* CHX26_11790 [blaI] =| CHX26_01755 [penP]/CHX26_04595 [penP]
* CHX26_01755 [penP]/CHX26_04595 [penP] -| beta-Lactam antibiotics
* beta-Lactam antibiotics -| CHX26_04040 [mrcA]/CHX26_07795 [mrcA]/CHX26_11500 [mrcA]; mrdA; CHX26_07015 [ftsI]; the complex of CHX26_02080 [acrB] + CHX26_02085 [acrA] + CHX26_02490 [tolC]
* beta-Lactam antibiotics -> CHX26_12240 [ampG] (indirect effect)
* beta-Lactam antibiotics -> CHX26_11785 [blaR1]
* CHX26_11785 [blaR1] -| CHX26_11790 [blaI]
* CHX26_12240 [ampG] -> CHX26_06820 [nagZ] (indirect effect)
* CHX26_11830 [bla2] -| beta-Lactam antibiotics

## Genes
* CHX26_12240: MFS transporter [K08218]
* CHX26_06820: beta-N-acetylhexosaminidase [K01207; EC 3.2.1.52]
* CHX26_11785: hypothetical protein [K02172]
* CHX26_11790: CopY family transcriptional repressor [K02171]
* CHX26_01755: serine hydrolase [K17836; EC 3.5.2.6]
* CHX26_04595: class A beta-lactamase [K17836; EC 3.5.2.6]
* CHX26_02085: efflux transporter periplasmic adaptor subunit [K03585]
* CHX26_02080: transporter [K18138]
* CHX26_02490: hypothetical protein [K12340]
* CHX26_04040: penicillin-binding protein [K05366; EC 2.4.99.28, 3.4.16.4]
* CHX26_07795: penicillin-binding protein [K05366; EC 2.4.99.28, 3.4.16.4]
* CHX26_11500: penicillin-binding protein [K05366; EC 2.4.99.28, 3.4.16.4]
* mrdA (CHX26_10690): penicillin-binding protein 2 [K05515; EC 3.4.16.4]
* CHX26_07015: peptidoglycan glycosyltransferase [K03587; EC 3.4.16.4]
* CHX26_11830: hypothetical protein [K17837; EC 3.5.2.6]

Name of this pathway: beta-Lactam resistance - Porphyrobacter sp. HT-58-2
KEGG pathway phz01501
Class: Human Diseases > Drug resistance: antimicrobial

## Modules complete in this genome
* beta-Lactam resistance, Bla system (M00627)
